Citrate cycle (TCA cycle) - Shewanella baltica OS678
KEGG pathway sbt00020
Organism: Shewanella baltica OS678 (Prokaryotes > Bacteria > other Gammaproteobacteria > Shewanella)
Projected from a reference pathway through KEGG orthologs, so not all of it need apply to this organism.
Class: Metabolism > Carbohydrate metabolism

The citrate cycle (TCA cycle, Krebs cycle) is an important aerobic pathway for the final steps of the oxidation of carbohydrates and fatty acids. The cycle starts with acetyl-CoA, the activated form of acetate, derived from glycolysis and pyruvate oxidation for carbohydrates and from beta oxidation of fatty acids. The two-carbon acetyl group in acetyl-CoA is transferred to the four-carbon compound of oxaloacetate to form the six-carbon compound of citrate. In a series of reactions two carbons in citrate are oxidized to CO2 and the reaction pathway supplies NADH for use in the oxidative phosphorylation and other metabolic processes. The pathway also supplies important precursor metabolites including 2-oxoglutarate. At the end of the cycle the remaining four-carbon part is transformed back to oxaloacetate. According to the genome sequence data, many organisms seem to lack genes for the full cycle, but contain genes for specific segments.

Citrate cycle (TCA cycle, Krebs cycle) (module M00009, complete in this genome)
Step 1: Acetyl-CoA + Oxaloacetate <=> Citrate. Citrate + CoA <=> Acetyl-CoA + H2O + Oxaloacetate (R00351, EC 2.3.3.1, 2.3.3.5). Catalysed by citrate synthase: Sbal678_2636; 2-methylcitrate synthase: Sbal678_4175.
Step 2: Citrate <=> Isocitrate. Citrate <=> cis-Aconitate + H2O (R01325, EC 4.2.1.3). Catalysed by aconitate hydratase 2 / 2-methylisocitrate dehydratase: Sbal678_4079. Then: Isocitrate <=> cis-Aconitate + H2O (R01900, EC 4.2.1.3). Catalysed by aconitate hydratase 2 / 2-methylisocitrate dehydratase: Sbal678_4079. Alternatively: Citrate <=> Isocitrate (R01324, EC 4.2.1.3). Catalysed by aconitate hydratase 2 / 2-methylisocitrate dehydratase: Sbal678_4079.
Step 3: Isocitrate => 2-Oxoglutarate. Isocitrate + NADP+ <=> Oxalosuccinate + NADPH + H+ (R01899, EC 1.1.1.42). Catalysed by isocitrate dehydrogenase: Sbal678_2591. Then: Oxalosuccinate <=> 2-Oxoglutarate + CO2 (R00268, EC 1.1.1.42). Catalysed by isocitrate dehydrogenase: Sbal678_2591. Alternatively: Isocitrate + NADP+ <=> 2-Oxoglutarate + CO2 + NADPH + H+ (R00267, EC 1.1.1.42). Catalysed by isocitrate dehydrogenase: Sbal678_2591. Alternatively: Isocitrate + NAD+ <=> 2-Oxoglutarate + CO2 + NADH + H+ (R00709, EC 1.1.1.41). Catalysed by isocitrate dehydrogenase (NAD+): Sbal678_1427.
Step 4: 2-Oxoglutarate + Enzyme N6-(lipoyl)lysine => [Dihydrolipoyllysine-residue succinyltransferase] S-succinyldihydrolipoyllysine. 2-Oxoglutarate + Thiamin diphosphate <=> 3-Carboxy-1-hydroxypropyl-ThPP + CO2 (R00621, EC 1.2.4.2). Catalysed by 2-oxoglutarate dehydrogenase E1 component: Sbal678_2631. Then: 3-Carboxy-1-hydroxypropyl-ThPP + Enzyme N6-(lipoyl)lysine <=> [Dihydrolipoyllysine-residue succinyltransferase] S-succinyldihydrolipoyllysine + Thiamin diphosphate (R03316, EC 1.2.4.2). Catalysed by 2-oxoglutarate dehydrogenase E1 component: Sbal678_2631. Alternatively: 2-Oxoglutarate + Enzyme N6-(lipoyl)lysine <=> [Dihydrolipoyllysine-residue succinyltransferase] S-succinyldihydrolipoyllysine + CO2 (R01700, EC 1.2.4.2). Catalysed by 2-oxoglutarate dehydrogenase E1 component: Sbal678_2631.
Step 5: [Dihydrolipoyllysine-residue succinyltransferase] S-succinyldihydrolipoyllysine <=> Succinyl-CoA + Enzyme N6-(dihydrolipoyl)lysine. Succinyl-CoA + Enzyme N6-(dihydrolipoyl)lysine <=> CoA + [Dihydrolipoyllysine-residue succinyltransferase] S-succinyldihydrolipoyllysine (R02570, EC 2.3.1.61). Catalysed by 2-oxoglutarate dehydrogenase E2 component (dihydrolipoamide succinyltransferase): Sbal678_2630.
Step 6: Enzyme N6-(dihydrolipoyl)lysine <=> Enzyme N6-(lipoyl)lysine. Enzyme N6-(dihydrolipoyl)lysine + NAD+ <=> Enzyme N6-(lipoyl)lysine + NADH + H+ (R07618, EC 1.8.1.4). Catalysed by dihydrolipoyl dehydrogenase: Sbal678_4085.
Step 7: Succinyl-CoA <=> Succinate. ATP + Succinate + CoA <=> ADP + Orthophosphate + Succinyl-CoA (R00405, EC 6.2.1.5). Catalysed by succinyl-CoA synthetase alpha subunit: Sbal678_2628; succinyl-CoA synthetase beta subunit: Sbal678_2629.
Step 8: Succinate <=> Fumarate. Quinone + Succinate <=> Hydroquinone + Fumarate (R02164, EC 1.3.5.1). Catalysed by succinate dehydrogenase flavoprotein subunit: Sbal678_0658, Sbal678_4109; succinate dehydrogenase flavoprotein subunit: Sbal678_2633; succinate dehydrogenase iron-sulfur subunit: Sbal678_2632; succinate dehydrogenase cytochrome b subunit: Sbal678_2635; succinate dehydrogenase membrane anchor subunit: Sbal678_2634; succinate dehydrogenase iron-sulfur subunit: Sbal678_0657, Sbal678_4108; succinate dehydrogenase subunit C: Sbal678_0659, Sbal678_4110, Sbal678_4111.
Step 9: Fumarate <=> (S)-Malate. (S)-Malate <=> Fumarate + H2O (R01082, EC 4.2.1.2). Catalysed by fumarate hydratase, class I: Sbal678_1990; fumarate hydratase, class II: Sbal678_0545.
Step 10: (S)-Malate <=> Oxaloacetate. (S)-Malate + NAD+ <=> Oxaloacetate + NADH + H+ (R00342, EC 1.1.1.37). Catalysed by malate dehydrogenase: Sbal678_3839.

Pyruvate oxidation, pyruvate => acetyl-CoA (module M00307, complete in this genome)
Step 1: Pyruvate + Thiamin diphosphate => 2-(alpha-Hydroxyethyl)thiamine diphosphate. Pyruvate + Thiamin diphosphate <=> 2-(alpha-Hydroxyethyl)thiamine diphosphate + CO2 (R00014, EC 1.2.4.1). Catalysed by pyruvate dehydrogenase E1 component: Sbal678_4087.
Step 2: 2-(alpha-Hydroxyethyl)thiamine diphosphate + Enzyme N6-(lipoyl)lysine <=> [Dihydrolipoyllysine-residue acetyltransferase] S-acetyldihydrolipoyllysine + Thiamin diphosphate (R03270, EC 1.2.4.1). Catalysed by pyruvate dehydrogenase E1 component: Sbal678_4087.
Step 3: [Dihydrolipoyllysine-residue acetyltransferase] S-acetyldihydrolipoyllysine <=> Acetyl-CoA + Enzyme N6-(dihydrolipoyl)lysine. Acetyl-CoA + Enzyme N6-(dihydrolipoyl)lysine <=> CoA + [Dihydrolipoyllysine-residue acetyltransferase] S-acetyldihydrolipoyllysine (R02569, EC 2.3.1.12). Catalysed by pyruvate dehydrogenase E2 component (dihydrolipoyllysine-residue acetyltransferase): Sbal678_4086.
* Alternative to steps 1-3: Pyruvate => Acetyl-CoA. Pyruvate + CoA + NAD+ <=> Acetyl-CoA + CO2 + NADH + H+ (R00209, EC 1.2.1.104). Catalysed by pyruvate dehydrogenase E1 component: Sbal678_4087; dihydrolipoyl dehydrogenase: Sbal678_4085; pyruvate dehydrogenase E2 component (dihydrolipoyllysine-residue acetyltransferase): Sbal678_4086.
Step 4: Enzyme N6-(dihydrolipoyl)lysine <=> Enzyme N6-(lipoyl)lysine. Reaction R07618 (Sbal678_4085), as in step 6 of module M00009.

Further reactions
* Oxaloacetate => Phosphoenolpyruvate. ATP + Oxaloacetate <=> ADP + Phosphoenolpyruvate + CO2 (R00341, EC 4.1.1.49). Catalysed by phosphoenolpyruvate carboxykinase (ATP): Sbal678_0154.
* Fumarate <=> Succinate. Succinate + 2 Ferricytochrome c <=> Fumarate + 2 Ferrocytochrome c (R13137, EC 1.3.2.4). Catalysed by fumarate reductase (cytochrome): Sbal678_3651.

Compounds on the reference map, across all species
Pyruvate; Acetyl-CoA; 2-Oxoglutarate; Oxaloacetate; Succinate; Thiamin diphosphate; Phosphoenolpyruvate; Succinyl-CoA; Fumarate; (S)-Malate; Citrate; Isocitrate; cis-Aconitate; 2-(alpha-Hydroxyethyl)thiamine diphosphate; Oxalosuccinate; 3-Carboxy-1-hydroxypropyl-ThPP; Enzyme N6-(lipoyl)lysine; Enzyme N6-(dihydrolipoyl)lysine; [Dihydrolipoyllysine-residue succinyltransferase] S-succinyldihydrolipoyllysine; [Dihydrolipoyllysine-residue acetyltransferase] S-acetyldihydrolipoyllysine

Modules complete in this genome
* Citrate cycle, first carbon oxidation, oxaloacetate => 2-oxoglutarate (M00010)
* Citrate cycle, second carbon oxidation, 2-oxoglutarate => oxaloacetate (M00011)
* Gluconeogenesis, oxaloacetate => fructose-6P (M00003)
* Citrate cycle (TCA cycle, Krebs cycle) (M00009)
* Pyruvate oxidation, pyruvate => acetyl-CoA (M00307)
* Methylcitrate cycle (M00982)

Related pathways
* Glycolysis / Gluconeogenesis; Ascorbate and aldarate metabolism; Fatty acid biosynthesis; Fatty acid degradation; Oxidative phosphorylation; Arginine biosynthesis; Alanine, aspartate and glutamate metabolism; Valine, leucine and isoleucine degradation; Tyrosine metabolism; D-Amino acid metabolism; Glyoxylate and dicarboxylate metabolism
